One subsystem of Neurona_GABA_Angarita2024 (gibbslab/GSMs), a genome-scale metabolic model of Homo sapiens: 16 reactions and 3 genes.

1. Transport Reaction, EC 2.3.1.15
   Linoleic Coenzyme A [cytosol] ⇌ Linoleic Coenzyme A [endoplasmic reticulum]
   Evidence: PMID 17466261

2. Utilized Transport
   Gamma-Linolenoyl Coenzyme A [cytosol] ⇌ Gamma-Linolenoyl Coenzyme A [endoplasmic reticulum]
   Evidence: PMID 10049700, 10574970, 11389679, 11557028, 11564694, 12824232, 12930836, 14574404, 16288981, 911815

3. Transport of Octadecenoyl Coeznyme A into the Enterocytes
   2 Octadecenoate (N-C18:1) [cytosol] ⇌ 2 Octadecenoate (N-C18:1) [endoplasmic reticulum]
   Genes: FABP1
   Evidence: PMID 9555061, 9054409, 9082452, 20522896, 19280719
   Note: crystal structure of LFAB revealed 2 binding sites (in contrast to IFAB which has 1:1 stoichiometry) for oleate (PMID: 9054409). LFAB is expressed in liver, kidney, intestine, pancreas, stomach and lung (PMCID: PMC2670638). Once the long chain fatty acids enter the enterocytes, bind to the FABP reversibly, for transport into the E.R. to reconstitute triacylglycerols (PMID: 20522896, PMID: 19280719).

4. Utilized Transport
   L-Carnitine [endoplasmic reticulum] + Octadecenoate (N-C18:1) [cytosol] ⇌ L-Carnitine [cytosol] + Octadecenoate (N-C18:1) [endoplasmic reticulum]
   Evidence: PMID 17466261

5. Utilized Transport
   L-Carnitine [endoplasmic reticulum] + Linoleate [cytosol] ⇌ L-Carnitine [cytosol] + Linoleate [endoplasmic reticulum]
   Evidence: PMID 17466261

6. HMR 2821
   L-Carnitine [cytosol] + L-Oleoylcarnitine [endoplasmic reticulum] ⇌ L-Oleoylcarnitine [cytosol] + L-Carnitine [endoplasmic reticulum]
   Genes: SLC22A5

7. Carnitine O-Acetyltransferase, EC 2.3.1.7
   CoA + L-Oleoylcarnitine ⇌ L-Carnitine + Octadecenoyl Coenzyme A (N-C18:1 Coenzyme A)  (endoplasmic reticulum)
   Genes: CRAT
   Evidence: PMID 1735445, 1988962, 2355017, 6361812, 7892212

8. HMR 2851
   L-Carnitine [cytosol] + Docosanoylcarnitine [endoplasmic reticulum] ⇌ L-Carnitine [endoplasmic reticulum] + Docosanoylcarnitine [cytosol]
   Genes: SLC22A5

9. Carnitine O-Acetyltransferase, EC 2.3.1.7
   CoA + Docosanoylcarnitine ⇌ L-Carnitine + Docosanoyl Coenzyme A  (endoplasmic reticulum)
   Genes: CRAT

10. HMR 2857
   L-Carnitine [cytosol] + Octadecatrienoylcarnitine [endoplasmic reticulum] ⇌ L-Carnitine [endoplasmic reticulum] + Octadecatrienoylcarnitine [cytosol]
   Genes: SLC22A5

11. Carnitine O-Acetyltransferase, EC 2.3.1.7
   CoA + Octadecatrienoylcarnitine ⇌ L-Carnitine + Alpha-Linolenoyl Coenzyme A  (endoplasmic reticulum)
   Genes: CRAT

12. Transport of Cholesterol into the Cytosol
   Cholesterol [endoplasmic reticulum] ⇌ Cholesterol [cytosol]
   Evidence: PMID 11229876
   Note: newly synthesized cholesterol may either be incorporated into membrane or transported out of enterocytes.

13. HMR 1306
   Prostaglandin-G2 [cytosol] ⇌ Prostaglandin-G2 [endoplasmic reticulum]

14. HMR 1311, EC 5.3.99.4
   Prostaglandin H2 [cytosol] ⇌ Prostaglandin H2 [endoplasmic reticulum]

15. HMR 7949, EC 2.8.1.2
   Cholesterol Sulfate [cytosol] ⇌ Cholesterol Sulfate [endoplasmic reticulum]

16. HMR 9626
   Sulfate [endoplasmic reticulum] ⇌ Sulfate [cytosol]

Subsystem: Transport, endoplasmic reticular